Pyrimidine catabolism in Comamonas testosteroni ATCC 11996
Subsystem of AGORA2 Comamonas testosteroni ATCC 11996, a genome-scale metabolic model of Comamonas testosteroni ATCC 11996, version 2.01. It holds 11 reactions and 10 genes.

- 3-Ureidoisobutyrate + Water + 2 proton -> D-3-Amino-isobutanoate + Carbon dioxide + Ammonium in the cytosol. Beta-Ureidopropionase (D-3-Amino-Isobutanoate Forming), encoded by CTATCC11996_RS20160. MetaNetX MNXR96346.
- cytosine + Water + proton -> Ammonium + uracil in the cytosol. Cytosine Deaminase (EC 3.5.4.1), encoded by CTATCC11996_RS22730 or CTATCC11996_RS17210 or CTATCC11996_RS09710. Rhea 20608; KEGG R00974; MetaNetX MNXR96927.
- dUTP + Water -> dUMP + proton + Diphosphate in the cytosol. DUTP Diphosphatase (EC 3.6.1.-, 3.6.1.23, 3.6.1.9), encoded by CTATCC11996_RS11885. Rhea 10251; KEGG R02100; MetaNetX MNXR97822.
- dUMP + Water -> Deoxyuridine + hydrogenphosphate in the cytosol. 5-Nucleotidase (dUMP) (EC 3.1.3.5, 3.1.3.89), encoded by (CTATCC11996_RS06395 or CTATCC11996_RS11490) or CTATCC11996_RS14845. Rhea 29358; KEGG R02102; MetaNetX MNXR102028.
- 5-Methylcytosine + Water + proton -> Ammonium + Thymine in the cytosol. 5-Methylcytosine aminohydrolase (EC 3.5.4.1), encoded by CTATCC11996_RS22730 or CTATCC11996_RS17210 or CTATCC11996_RS09710. MetaNetX MNXR83288.
- hydrogenphosphate + Thymidine <-> 2-Deoxy-D-ribose 1-phosphate + Thymine in the cytosol. Thymidine Phosphorylase (EC 2.4.2.2, 2.4.2.4), encoded by CTATCC11996_RS01545 or CTATCC11996_RS13835. KEGG R01570; MetaNetX MNXR104887.
- Water + UMP -> hydrogenphosphate + Uridine in the cytosol. 5-Nucleotidase (UMP) (EC 3.1.3.5), encoded by CTATCC11996_RS11490 or CTATCC11996_RS06395. Rhea 29362; KEGG R00963; MetaNetX MNXR102032.
- dCMP + Water -> Deoxycytidine + hydrogenphosphate in the cytosol. 5-Nucleotidase (dCMP) (EC 3.1.3.5, 3.1.3.89), encoded by CTATCC11996_RS06395 or CTATCC11996_RS11490. Rhea 29366; KEGG R01664; MetaNetX MNXR102033.
- CMP + Water -> Cytidine + hydrogenphosphate in the cytosol. 5-Nucleotidase (CMP) (EC 3.1.3.5, 3.1.3.91), encoded by CTATCC11996_RS06395 or CTATCC11996_RS11490. Rhea 29370; KEGG R00511; MetaNetX MNXR102034.
- dTMP + Water -> hydrogenphosphate + Thymidine in the cytosol. 5-Nucleotidase (dTMP) (EC 3.1.3.35, 3.1.3.5, 3.1.3.89), encoded by CTATCC11996_RS06395 or CTATCC11996_RS11490. Rhea 11083; KEGG R01569; MetaNetX MNXR102035.
- N-carbamoyl-beta-alaninate + Water + 2 proton -> beta-alanine + Carbon dioxide + Ammonium in the cytosol. B-Ureidopropionase (EC 3.5.1.6), encoded by CTATCC11996_RS20160. KEGG R00905; MetaNetX MNXR96347.